Threonine and Lysine Metabolism in an organism or community that the file does not name
Subsystem of C2R02 (sirno/niche_expansion_data), a genome-scale metabolic model of an organism or community that the file does not name. It holds 14 reactions and 19 genes.
The model file names no subsystems; reactions are grouped by the subsystem or pathway that their identifiers have in BiGG, VMH, KEGG or MetaCyc, so a group may be only a fragment of its pathway.

- L-Aspartate + ATP <-> 4-Phospho-L-aspartate + ADP in the cytosol. Aspartate kinase (EC 2.7.2.4), encoded by SEED_fig_6666666_304726_peg_2112 or SEED_fig_6666666_304726_peg_2782 or SEED_fig_6666666_304726_peg_3664.
- L-Aspartate 4-semialdehyde + NADP+ + Phosphate <-> 4-Phospho-L-aspartate + H+ + NADPH in the cytosol. Aspartate-semialdehyde dehydrogenase (EC 1.2.1.11), encoded by SEED_fig_6666666_304726_peg_1606 or SEED_fig_6666666_304726_peg_4477.
- L-Allo-threonine + NADP+ <-> L-2-Amino-3-oxobutanoate + H+ + NADPH in the cytosol. L-allo-threonine dehydrogenase (EC 1.1.1.381), encoded by SEED_fig_6666666_304726_peg_1974.
- L-Homoserine + NADP+ <-> L-Aspartate 4-semialdehyde + H+ + NADPH in the cytosol. Homoserine dehydrogenase (NADPH) (EC 1.1.1.3), encoded by SEED_fig_6666666_304726_peg_2112 or SEED_fig_6666666_304726_peg_2782.
- L-Aspartate 4-semialdehyde + Pyruvate -> 2,3-Dihydrodipicolinate + H+ + 2 H2O in the cytosol. Dihydrodipicolinate synthase, encoded by SEED_fig_6666666_304726_peg_1682 or SEED_fig_6666666_304726_peg_2164.
- 2,3-Dihydrodipicolinate + H+ + NADPH -> NADP+ + 2,3,4,5-Tetrahydrodipicolinate in the cytosol. Dihydrodipicolinate reductase (NADPH) (EC 1.3.1.26), encoded by SEED_fig_6666666_304726_peg_4402.
- H2O + Succinyl-CoA + 2,3,4,5-Tetrahydrodipicolinate -> CoA + N-Succinyl-2-L-amino-6-oxoheptanedioate in the cytosol. Tetrahydrodipicolinate succinylase (EC 2.3.1.117), encoded by SEED_fig_6666666_304726_peg_3006.
- 2-Oxoglutarate + N-Succinyl-LL-2,6-diaminoheptanedioate <-> L-Glutamate + N-Succinyl-2-L-amino-6-oxoheptanedioate in the cytosol. Succinyldiaminopimelate transaminase (EC 2.6.1.17), encoded by SEED_fig_6666666_304726_peg_2875.
- ATP + L-Homoserine -> ADP + H+ + O-Phospho-L-homoserine in the cytosol. Homoserine kinase (EC 2.7.1.39), encoded by SEED_fig_6666666_304726_peg_2783.
- H2O + O-Phospho-L-homoserine -> Phosphate + L-Threonine in the cytosol. Threonine synthase (EC 4.2.3.1), encoded by SEED_fig_6666666_304726_peg_2784.
- H2O + N-Succinyl-LL-2,6-diaminoheptanedioate -> LL-2,6-Diaminoheptanedioate + Succinate in the cytosol. Succinyl-diaminopimelate desuccinylase (EC 3.5.1.18), encoded by SEED_fig_6666666_304726_peg_4380 or SEED_fig_6666666_304726_peg_812.
- LL-2,6-Diaminoheptanedioate <-> Meso-2,6-Diaminoheptanedioate in the cytosol. Diaminopimelate epimerase (EC 5.1.1.7), encoded by SEED_fig_6666666_304726_peg_3351.
- Meso-2,6-Diaminoheptanedioate + H+ -> CO2 + L-Lysine in the cytosol. Diaminopimelate decarboxylase (EC 4.1.1.20), encoded by SEED_fig_6666666_304726_peg_1388 or SEED_fig_6666666_304726_peg_2166 or SEED_fig_6666666_304726_peg_3350.
- H+ + L-Lysine -> 1,5-Diaminopentane + CO2 in the cytosol. Lysine decarboxylase (EC 4.1.1.18), no gene assigned.

Genes: SEED_fig_6666666_304726_peg_1606, SEED_fig_6666666_304726_peg_4477, SEED_fig_6666666_304726_peg_2112, SEED_fig_6666666_304726_peg_2782, SEED_fig_6666666_304726_peg_3664, SEED_fig_6666666_304726_peg_1974, SEED_fig_6666666_304726_peg_1388, SEED_fig_6666666_304726_peg_2166, SEED_fig_6666666_304726_peg_3350, SEED_fig_6666666_304726_peg_3351, SEED_fig_6666666_304726_peg_4402, SEED_fig_6666666_304726_peg_1682, SEED_fig_6666666_304726_peg_2164, SEED_fig_6666666_304726_peg_2783, SEED_fig_6666666_304726_peg_4380, SEED_fig_6666666_304726_peg_812, SEED_fig_6666666_304726_peg_2875, SEED_fig_6666666_304726_peg_3006, SEED_fig_6666666_304726_peg_2784